AGORA2 Sarcina nov ERR2221241: Pyruvate metabolism
Organism: Sarcina nov ERR2221241
21 reactions and 21 genes.

reaction | equation | compartment | EC | gene rule | PMID
AACGLYDH: aldehyde dehydrogenase (aminoacetaldehyde, nad[c]) | Aminoacetaldehyde + Water + Nicotinamide adenine dinucleotide <=> Glycine + 2 proton + Nicotinamide adenine dinucleotide - reduced | cytosol | 1.2.1.3 | ERR2221241.contigs.RAST.CDS.925 | -
ACALD: acetaldehyde dehydrogenase (acetylating) | Acetaldehyde + Coenzyme A + Nicotinamide adenine dinucleotide <=> Acetyl-CoA + proton + Nicotinamide adenine dinucleotide - reduced | cytosol | 1.2.1.10 | ERR2221241.contigs.RAST.CDS.2276 or ERR2221241.contigs.RAST.CDS.407 | -
ACCOACL: Acetyl-CoA:carbon-dioxide ligase (ADP-forming) | Acetyl-CoA + Carboxybiotin-carboxyl-carrier protein => Holocarboxylase (biotin covalent bound to Lys residue of apoC) + Malonyl-CoA | cytosol | 6.4.1.2 | ERR2221241.contigs.RAST.CDS.1853 and ERR2221241.contigs.RAST.CDS.1854 | -
POR4: Pyruvate-flavodoxin oxidoreductase (EC 1.2.7.-) | Acetyl-CoA + Carbon dioxide + Reduced ferredoxin <=> Coenzyme A + Oxidized ferredoxin + proton + Pyruvate | cytosol | 1.2.7.1 | ERR2221241.contigs.RAST.CDS.2750 | -
LDH_D: D-Lactate Dehydrogenase | D-lactate + Nicotinamide adenine dinucleotide <=> proton + Nicotinamide adenine dinucleotide - reduced + Pyruvate | cytosol | 1.1.1.28 | ERR2221241.contigs.RAST.CDS.218 | -
PFL: pyruvate formate lyase | Coenzyme A + Pyruvate => Acetyl-CoA + Formate | cytosol | 2.3.1.54 | ERR2221241.contigs.RAST.CDS.1821 or ERR2221241.contigs.RAST.CDS.1820 | -
PTAr: phosphotransacetylase | Acetyl-CoA + hydrogenphosphate <=> Acetyl phosphate + Coenzyme A | cytosol | 2.3.1.8 | ERR2221241.contigs.RAST.CDS.2404 | -
ACKr: acetate kinase | Acetate + ATP <=> Acetyl phosphate + ADP | cytosol | 2.7.2.1 | ERR2221241.contigs.RAST.CDS.152 or ERR2221241.contigs.RAST.CDS.2403 | -
ACYP_2: acylphosphatase (2) | Acetyl phosphate + Water => Acetate + proton + hydrogenphosphate | cytosol | 3.6.1.7 | ERR2221241.contigs.RAST.CDS.2661 | -
ALCD19: alcohol dehydrogenase (glycerol) | D-Glyceraldehyde + proton + Nicotinamide adenine dinucleotide - reduced <=> Glycerol + Nicotinamide adenine dinucleotide | cytosol | 1.1.1.1 | ERR2221241.contigs.RAST.CDS.694 or ERR2221241.contigs.RAST.CDS.407 | -
ALCD4: alcohol dehydrogenase (butanol) | butanol + Nicotinamide adenine dinucleotide <=> Butanal + proton + Nicotinamide adenine dinucleotide - reduced | cytosol | 1.1.1.- | ERR2221241.contigs.RAST.CDS.1711 and unknown gene | -
L_LACD: L-Lactate dehydrogenase, irreversible | 2 Ferricytochrome c + L-lactate => 2 Ferrocytochrome C + 2 proton + Pyruvate | cytosol | - | ERR2221241.contigs.RAST.CDS.586 | -
L_LACD2: L-Lactate dehydrogenase (ubiquinone) | L-lactate + Ubiquinone-8 => Pyruvate + Ubiquinol-8 | cytosol | 1.1.2.3 | ERR2221241.contigs.RAST.CDS.586 | -
L_LACD3: L-Lactate dehydrogenase (menaquinone) | L-lactate + Menaquinone 8 => Menaquinol 8 + Pyruvate | cytosol | 1.1.2.3 | ERR2221241.contigs.RAST.CDS.586 | -
ME2: Malic Enzyme (NADP) | L-malate + Nicotinamide adenine dinucleotide phosphate => Carbon dioxide + Nicotinamide adenine dinucleotide phosphate - reduced + Pyruvate | cytosol | 1.1.1.40 | ERR2221241.contigs.RAST.CDS.1823 | -
MGSA: Methylglyoxal Synthase | Dihydroxyacetone phosphate => methylglyoxal + hydrogenphosphate | cytosol | 4.2.3.3 | ERR2221241.contigs.RAST.CDS.1926 | -
LGTHL: Lactoylglutathione Lyase | Reduced glutathione + methylglyoxal => (R)-S-lactoylglutathionate(1-) | cytosol | 4.4.1.5 | ERR2221241.contigs.RAST.CDS.696 | -
GLYOX: Hydroxyacylglutathione Hydrolase | Water + (R)-S-lactoylglutathionate(1-) => Reduced glutathione + proton + D-lactate | cytosol | 3.1.2.6 | ERR2221241.contigs.RAST.CDS.2619 | -
D_LACD: D-Lactate dehydrogenase irreversible | 2 Ferricytochrome c + D-lactate => 2 Ferrocytochrome C + 2 proton + Pyruvate | cytosol | 1.1.2.4, 1.1.2.5 | ERR2221241.contigs.RAST.CDS.218 | -
LDH_D2: D-lactate dehydrogenase | D-lactate + Ubiquinone-8 => Pyruvate + Ubiquinol-8 | cytosol | 1.1.2.4 | ERR2221241.contigs.RAST.CDS.218 | -
PPCr: phosphoenolpyruvate carboxylase, reversible | proton + Oxaloacetate + hydrogenphosphate <=> Carbon dioxide + Water + Phosphoenolpyruvate | cytosol | 4.1.1.31 | ERR2221241.contigs.RAST.CDS.1836 | -